A KEGG organism pathway
Organism: Staphylococcus aureus subsp. aureus ECT-R 2 (MSSA) (Prokaryotes > Bacteria > Bacilli > Staphylococcus)
Genes are placed on KEGG's reference pathway by orthology. The organism may not use every step.

Genes
rpoB (ECTR2_496): DNA-directed RNA polymerase, beta subunit [K03043; EC 2.7.7.6]
rpoC (ECTR2_497): DNA-directed RNA polymerase, beta' subunit [K03046; EC 2.7.7.6]
rpoA (ECTR2_2086): DNA-directed RNA polymerase, alpha subunit [K03040; EC 2.7.7.6]
rpoZ (ECTR2_1066): DNA-directed RNA polymerase, omega subunit [K03060; EC 2.7.7.6]
ECTR2_1984: DNA-directed RNA polymerase delta subunit [K03048]

Name of this pathway: RNA polymerase - Staphylococcus aureus subsp. aureus ECT-R 2 (MSSA)
KEGG pathway suc03020
Class: Genetic Information Processing > Transcription
